Nitrogen metabolism in Gardnerella vaginalis
Subsystem of 2702.164 (emmamglass/bacterialvaginosis_interactions), a genome-scale metabolic model of Gardnerella vaginalis. It holds 3 reactions and 6 genes.
The model file names no subsystems; reactions are grouped by the subsystem or pathway that their identifiers have in BiGG, VMH, KEGG or MetaCyc, so a group may be only a fragment of its pathway.
The model names genes by KEGG entries, such as gvg:HMPREF0421_20757. These are probably homologs, not this organism's own genes.

1. ATP:carbamate phosphotransferase (rxn01016_c), EC 2.7.2.2
   Carbamate + ATP <=> ADP + Carbamoylphosphate  (cytosol)
   Genes: gvg:HMPREF0421_20757 or haxi:HAALTHF_04080n or gvg:HMPREF0421_20758

2. ammonium-hydroxide:NADP+ oxidoreductase (rxn14028_c), EC 1.7.1.4
   Nitrite + 3 NADH + 4 H+ => NH4OH + H2O + 3 NAD  (cytosol)
   Genes: mah:MEALZ_2286

3. reduced ferredoxin:dinitrogen oxidoreductase (ATP-hydrolysing) (rxn06874_c), EC 1.18.6.1
   N2 + 8 Reducedferredoxin + 16 H2O + 16 ATP <=> 8 Oxidizedferredoxin + H2 + 16 ADP + 16 Phosphate + 2 NH3 + 6 H+  (cytosol)
   Genes: cyp:PCC8801_1785 or mmob:F6R98_04795